One subsystem of Path2Models BMID000000141701, a genome-scale metabolic model of Rickettsia massiliae str. AZT80: 42 reactions and 7 genes.
The model assigns no subsystems; reactions are grouped by the KEGG pathway of their KEGG reaction, so a group may be only a fragment of its pathway. Arrows are two-way because the pipeline did not curate directions.

1. R07765, EC 1.3.1.93
   H(+) + NADH(2-) + (2E)-Octadecenoyl-[acp] <-> Octadecanoyl-[acyl-carrier protein] + NAD(+)  (intracellular)
   Genes: RMB_05565

2. Acyl-[acyl-carrier-protein],hydrogen-donor:oxygen oxidoreductase, EC 1.14.19.2
   Oleoyl-[acyl-carrier protein] + 2 H2O + an oxidized electron acceptor <-> Octadecanoyl-[acyl-carrier protein] + AH2 + dioxygen  (intracellular)
   Genes: RMB_00140

3. Hexadecanoyl-[acyl-carrier protein]:malonyl-CoA C-acyltransferase(decarboxylating, oxoacyl- and enoyl-reducing), EC 1.3.1.9, 2.3.1.86
   H(+) + NADH(2-) + trans-Hexadec-2-enoyl-[acp] <-> NAD(+) + palmitoyl-[acyl-carrier protein]  (intracellular)
   Genes: RMB_05565

4. R07762, EC 2.3.1.179, 2.3.1.199, 2.3.1.41
   CO(2) + 3-Oxostearoyl-[acp] + holo-[acyl-carrier protein] <-> carboxyacetyl-[acyl-carrier protein] + palmitoyl-[acyl-carrier protein]  (intracellular)
   Genes: RMB_01985

5. Hexadecanoyl-[acyl-carrier protein:malonyl-CoA C-acyltransferase(decarboxylating, oxoacyl- and enoyl-reducing and thioester-hydrolysing), EC 1.3.1.10, 2.3.1.85
   H(+) + trans-Hexadec-2-enoyl-[acp] + NADPH <-> NADP(+) + palmitoyl-[acyl-carrier protein]  (intracellular)
   Genes: RMB_05565

6. R07763, EC 1.1.1.100
   H(+) + 3-Oxostearoyl-[acp] + NADPH <-> 3-Hydroxyoctadecanoyl-[acp] + NADP(+)  (intracellular)
   Genes: RMB_01995

7. R07764, EC 4.2.1.134
   H2O + (2E)-Octadecenoyl-[acp] <-> 3-Hydroxyoctadecanoyl-[acp]  (intracellular)
   Genes: RMB_00780

8. (3R)-3-Hydroxypalmitoyl-[acyl-carrier-protein]:NADP+ oxidoreductase, EC 1.1.1.100, 2.3.1.85, 2.3.1.86
   H(+) + 3-oxopalmitoyl-[acyl-carrier protein] + NADPH <-> (3R)-3-Hydroxypalmitoyl-[acyl-carrier protein] + NADP(+)  (intracellular)
   Genes: RMB_01995

9. (3R)-3-Hydroxypalmitoyl-[acyl-carrier-protein] hydro-lyase, EC 2.3.1.85, 2.3.1.86, 4.2.1.59, 4.2.1.61
   H2O + trans-Hexadec-2-enoyl-[acp] <-> (3R)-3-Hydroxypalmitoyl-[acyl-carrier protein]  (intracellular)
   Genes: RMB_00780

10. (3R)-3-Hydroxytetradecanoyl-[acyl-carrier-protein]:NADP+ oxidoreductase, EC 1.1.1.100, 2.3.1.85, 2.3.1.86
   H(+) + 3-Oxotetradecanoyl-[acp] + NADPH <-> (3R)-3-Hydroxytetradecanoyl-[acyl-carrier protein] + NADP(+)  (intracellular)
   Genes: RMB_01995

11. (3R)-3-Hydroxypalmitoyl-[acyl-carrier-protein] hydro-lyase, EC 2.3.1.85, 2.3.1.86, 4.2.1.59, 4.2.1.61
   H2O + trans-Tetradec-2-enoyl-[acp] <-> (3R)-3-Hydroxytetradecanoyl-[acyl-carrier protein]  (intracellular)
   Genes: RMB_00780

12. (3R)-3-Hydroxydodecanoyl-[acyl-carrier-protein]:NADP+ oxidoreductase, EC 1.1.1.100, 2.3.1.85, 2.3.1.86
   H(+) + 3-Oxododecanoyl-[acp] + NADPH <-> (R)-3-Hydroxydodecanoyl-[acp] + NADP(+)  (intracellular)
   Genes: RMB_01995

13. (3R)-3-Hydroxybutanoyl-[acyl-carrier-protein] hydro-lyase, EC 2.3.1.85, 2.3.1.86, 4.2.1.58, 4.2.1.59, 4.2.1.60, 4.2.1.61
   H2O + trans-Dodec-2-enoyl-[acp] <-> (R)-3-Hydroxydodecanoyl-[acp]  (intracellular)
   Genes: RMB_00780

14. (3R)-3-Hydroxydecanoyl-[acyl-carrier-protein]:NADP+ oxidoreductase, EC 1.1.1.100, 2.3.1.85, 2.3.1.86
   H(+) + 3-Oxodecanoyl-[acp] + NADPH <-> (3R)-3-Hydroxydecanoyl-[acyl-carrier protein] + NADP(+)  (intracellular)
   Genes: RMB_01995

15. (3R)-3-Hydroxybutanoyl-[acyl-carrier-protein] hydro-lyase, EC 2.3.1.85, 2.3.1.86, 4.2.1.58, 4.2.1.59, 4.2.1.60, 4.2.1.61
   H2O + trans-Dec-2-enoyl-[acp] <-> (3R)-3-Hydroxydecanoyl-[acyl-carrier protein]  (intracellular)
   Genes: RMB_00780

16. (3R)-3-Hydroxyoctanoyl-[acyl-carrier-protein]:NADP+ oxidoreductase, EC 1.1.1.100, 2.3.1.85, 2.3.1.86
   H(+) + 3-Oxooctanoyl-[acp] + NADPH <-> (3R)-3-Hydroxyoctanoyl-[acyl-carrier protein] + NADP(+)  (intracellular)
   Genes: RMB_01995

17. (3R)-3-Hydroxybutanoyl-[acyl-carrier-protein] hydro-lyase, EC 2.3.1.85, 2.3.1.86, 4.2.1.58, 4.2.1.59, 4.2.1.61
   H2O + trans-Oct-2-enoyl-[acp] <-> (3R)-3-Hydroxyoctanoyl-[acyl-carrier protein]  (intracellular)
   Genes: RMB_00780

18. (3R)-3-Hydroxyhexanoyl-[acyl-carrier-protein]:NADP+ oxidoreductase, EC 1.1.1.100, 2.3.1.85, 2.3.1.86
   H(+) + 3-Oxohexanoyl-[acp] + NADPH <-> (R)-3-Hydroxyhexanoyl-[acp] + NADP(+)  (intracellular)
   Genes: RMB_01995

19. (3R)-3-Hydroxybutanoyl-[acyl-carrier-protein] hydro-lyase, EC 2.3.1.85, 2.3.1.86, 4.2.1.58, 4.2.1.59
   H2O + trans-Hex-2-enoyl-[acp] <-> (R)-3-Hydroxyhexanoyl-[acp]  (intracellular)
   Genes: RMB_00780

20. (3R)-3-Hydroxybutanoyl-[acyl-carrier protein]:NADP+ oxidoreductase, EC 1.1.1.100, 2.3.1.85, 2.3.1.86
   H(+) + acetoacetyl-[acyl-carrier protein] + NADPH <-> NADP(+) + (3R)-3-Hydroxybutanoyl-[acyl-carrier protein]  (intracellular)
   Genes: RMB_01995

21. (3R)-3-Hydroxybutanoyl-[acyl-carrier-protein] hydro-lyase, EC 4.2.1.58, 4.2.1.59
   H2O + But-2-enoyl-[acyl-carrier protein] <-> (3R)-3-Hydroxybutanoyl-[acyl-carrier protein]  (intracellular)
   Genes: RMB_00780

22. Tetradecanoyl-[acyl-carrier protein]:malonyl-CoA C-acyltransferase(decarboxylating, oxoacyl- and enoyl-reducing and thioester-hydrolysing), EC 1.3.1.10, 2.3.1.85
   H(+) + trans-Tetradec-2-enoyl-[acp] + NADPH <-> NADP(+) + myristoyl-[acyl-carrier protein]  (intracellular)
   Genes: RMB_05565

23. Tetradecanoyl-[acyl-carrier protein]:malonyl-[acyl-carrier-protein] C-acyltransferase (decarboxylating), EC 2.3.1.179, 2.3.1.180, 2.3.1.41, 2.3.1.85, 2.3.1.86
   CO(2) + 3-oxopalmitoyl-[acyl-carrier protein] + holo-[acyl-carrier protein] <-> carboxyacetyl-[acyl-carrier protein] + myristoyl-[acyl-carrier protein]  (intracellular)
   Genes: RMB_01985

24. Acyl-[acyl-carrier-protein]:malonyl-[acyl-carrier-protein] C-acyltransferase (decarboxylating), EC 2.3.1.179, 2.3.1.180, 2.3.1.41, 2.3.1.85, 2.3.1.86
   acetyl-[acyl-carrier protein] + carboxyacetyl-[acyl-carrier protein] <-> acetoacetyl-[acyl-carrier protein] + CO(2) + holo-[acyl-carrier protein]  (intracellular)
   Genes: RMB_01925 or RMB_01985

25. acetyl-CoA:[acyl-carrier-protein] S-acetyltransferase, EC 2.3.1.179, 2.3.1.180, 2.3.1.38, 2.3.1.41, 2.3.1.85, 2.3.1.86
   CoA + acetyl-[acyl-carrier protein] <-> acetyl-CoA(4-) + holo-[acyl-carrier protein]  (intracellular)
   Genes: RMB_01925

26. dodecanoyl-[acyl-carrier-protein]:malonyl-[acyl-carrier-protein] C-acyltransferase (decarboxylating), EC 2.3.1.179, 2.3.1.180, 2.3.1.41, 2.3.1.85, 2.3.1.86
   CO(2) + 3-Oxotetradecanoyl-[acp] + holo-[acyl-carrier protein] <-> carboxyacetyl-[acyl-carrier protein] + a dodecanoyl-[acp]  (intracellular)
   Genes: RMB_01985

27. Dodecanoyl-[acyl-carrier protein]:malonyl-CoA C-acyltransferase(decarboxylating, oxoacyl- and enoyl-reducing), EC 1.3.1.9, 2.3.1.86
   H(+) + NADH(2-) + trans-Dodec-2-enoyl-[acp] <-> a dodecanoyl-[acp] + NAD(+)  (intracellular)
   Genes: RMB_05565

28. Dodecanoyl-[acyl-carrier protein]: malonyl-CoA C-acyltransferase(decarboxylating, oxoacyl- and enoyl-reducing and thioester-hydrolysing), EC 1.3.1.10, 2.3.1.85
   H(+) + trans-Dodec-2-enoyl-[acp] + NADPH <-> NADP(+) + a dodecanoyl-[acp]  (intracellular)
   Genes: RMB_05565

29. Decanoyl-[acyl-carrier protein]:malonyl-CoA C-acyltransferase(decarboxylating, oxoacyl- and enoyl-reducing and thioester-hydrolysing), EC 1.3.1.10, 2.3.1.85
   H(+) + trans-Dec-2-enoyl-[acp] + NADPH <-> decanoyl-[acyl-carrier protein] + NADP(+)  (intracellular)
   Genes: RMB_05565

30. Decanoyl-[acyl-carrier protein]:malonyl-[acyl-carrier-protein] C-acyltransferase (decarboxylating), EC 2.3.1.179, 2.3.1.180, 2.3.1.41, 2.3.1.85, 2.3.1.86
   CO(2) + 3-Oxododecanoyl-[acp] + holo-[acyl-carrier protein] <-> decanoyl-[acyl-carrier protein] + carboxyacetyl-[acyl-carrier protein]  (intracellular)
   Genes: RMB_01985

31. Decanoyl-[acyl-carrier protein]:malonyl-CoA C-acyltransferase(decarboxylating, oxoacyl- and enoyl-reducing), EC 1.3.1.9, 2.3.1.86
   H(+) + NADH(2-) + trans-Dec-2-enoyl-[acp] <-> decanoyl-[acyl-carrier protein] + NAD(+)  (intracellular)
   Genes: RMB_05565

32. Tetradecanoyl-[acyl-carrier protein]:malonyl-CoA C-acyltransferase(decarboxylating, oxoacyl- and enoyl-reducing), EC 1.3.1.9, 2.3.1.86
   H(+) + NADH(2-) + trans-Tetradec-2-enoyl-[acp] <-> myristoyl-[acyl-carrier protein] + NAD(+)  (intracellular)
   Genes: RMB_05565

33. Octanoyl-[acyl-carrier protein]:malonyl-CoA C-acyltransferase(decarboxylating, oxoacyl- and enoyl-reducing), EC 1.3.1.9, 2.3.1.86
   H(+) + NADH(2-) + trans-Oct-2-enoyl-[acp] <-> NAD(+) + octanoyl-[acyl-carrier protein]  (intracellular)
   Genes: RMB_05565

34. Hexanoyl-[acyl-carrier protein]:malonyl-CoA C-acyltransferase(decarboxylating, oxoacyl- and enoyl-reducing), EC 1.3.1.9, 2.3.1.86
   H(+) + NADH(2-) + trans-Hex-2-enoyl-[acp] <-> Hexanoyl-[acp] + NAD(+)  (intracellular)
   Genes: RMB_05565

35. hexanoyl-[acyl-carrier protein]:malonyl-[acyl-carrier-protein] C-acyltransferase (decarboxylating), EC 2.3.1.179, 2.3.1.180, 2.3.1.41, 2.3.1.85, 2.3.1.86
   CO(2) + 3-Oxooctanoyl-[acp] + holo-[acyl-carrier protein] <-> carboxyacetyl-[acyl-carrier protein] + Hexanoyl-[acp]  (intracellular)
   Genes: RMB_01985

36. Hexanoyl-[acyl-carrier protein]:oxoacyl- and enoyl-reducing and thioester-hydrolysing), EC 1.3.1.10, 2.3.1.85
   H(+) + trans-Hex-2-enoyl-[acp] + NADPH <-> Hexanoyl-[acp] + NADP(+)  (intracellular)
   Genes: RMB_05565

37. Octanoyl-[acyl-carrier protein]:malonyl-CoA C-acyltransferase(decarboxylating, oxoacyl- and enoyl-reducing and thioester-hydrolysing), EC 1.3.1.10, 2.3.1.85
   H(+) + trans-Oct-2-enoyl-[acp] + NADPH <-> NADP(+) + octanoyl-[acyl-carrier protein]  (intracellular)
   Genes: RMB_05565

38. Butyryl-[acyl-carrier protein]:malonyl-CoA C-acyltransferase(decarboxylating, oxoacyl- and enoyl-reducing and thioester-hydrolysing), EC 1.3.1.10
   H(+) + But-2-enoyl-[acyl-carrier protein] + NADPH <-> Butyryl-[acp] + NADP(+)  (intracellular)
   Genes: RMB_05565

39. butyryl-[acyl-carrier protein]:malonyl-[acyl-carrier-protein] C-acyltransferase (decarboxylating), EC 2.3.1.179, 2.3.1.180, 2.3.1.41, 2.3.1.85, 2.3.1.86
   CO(2) + 3-Oxohexanoyl-[acp] + holo-[acyl-carrier protein] <-> carboxyacetyl-[acyl-carrier protein] + Butyryl-[acp]  (intracellular)
   Genes: RMB_01985

40. Butyryl-[acyl-carrier protein]:malonyl-CoA C-acyltransferase(decarboxylating, oxoacyl- and enoyl-reducing), EC 1.3.1.9, 2.3.1.86
   H(+) + NADH(2-) + But-2-enoyl-[acyl-carrier protein] <-> Butyryl-[acp] + NAD(+)  (intracellular)
   Genes: RMB_05565

41. Octanoyl-[acyl-carrier protein]:malonyl-[acyl-carrier-protein] C-acyltransferase (decarboxylating), EC 2.3.1.179, 2.3.1.180, 2.3.1.41, 2.3.1.85, 2.3.1.86
   CO(2) + 3-Oxodecanoyl-[acp] + holo-[acyl-carrier protein] <-> carboxyacetyl-[acyl-carrier protein] + octanoyl-[acyl-carrier protein]  (intracellular)
   Genes: RMB_01985

42. Malonyl-CoA:[acyl-carrier-protein] S-malonyltransferase, EC 2.3.1.0, 2.3.1.39, 2.3.1.85, 2.3.1.86
   CoA + carboxyacetyl-[acyl-carrier protein] <-> malonyl-CoA(5-) + holo-[acyl-carrier protein]  (intracellular)
   Genes: RMB_02305

Subsystem: Fatty acid biosynthesis